One subsystem of blankName (saracardoso/Metabolic_Models), a genome-scale metabolic model of Homo sapiens: 19 reactions and 15 genes.

reaction | equation | compartment | EC | gene rule | PMID
MAR04715 | ATP + pantetheine → ADP + H+ + phosphopantetheine | mitochondria | 2.7.1.33, 2.7.1.34 | PANK3 or PANK2 or PANK1 or PANK4 | 13163064, 15105273, 15659606 Closed in the default model.
MAR04734 | ATP + H+ + phosphopantetheine → dephospho-CoA + PPi | mitochondria | 2.7.7.3 | COASY | 11923312, 11994049, 13163064, 15893380
MAR04058 | ATP + dephospho-CoA → ADP + CoA + H+ | mitochondria | 2.7.1.24 | COASY | 11923312, 11994049, 13163064, 15893380
MAR04731 | (R)-4-phosphopantothenoyl-cysteine + ADP + H+ ⇌ ATP + N-pantothenoylcysteine | mitochondria | 2.7.1.33 | PANK3 or PANK2 or PANK1 or PANK4 | 10625688, 13630913, 15105273, 15659606, 16040613
MAR04733 | (R)-4-phosphopantothenoyl-cysteine + H+ → CO2 + phosphopantetheine | mitochondria | 4.1.1.36 | PPCDC | 11923312, 13630913, 15893380, 4459135, 6061681
MAR07731 | CoA + H2O → dephospho-CoA + Pi | lysosome | 3.1.3.2 | ACP2 | - Closed in the default model.
MAR03871 | ATP + dephospho-CoA → ADP + CoA + H+ | cytosol | 2.7.1.24 | COASY | 11923312, 11994049, 13163064, 15893380
MAR04498 | [ACP] + H2O → apo-[ACP] + H+ + phosphopantetheine | cytosol | 3.1.4.14 | - | 220505, 5671058 Closed in the default model.
MAR04500 | apo-[ACP] + CoA → [ACP] + H+ + PAP | cytosol | 2.7.8.- | AASDHPPT | 12815048, 4561013 Closed in the default model.
MAR04727 | ATP + H+ + phosphopantetheine ⇌ dephospho-CoA + PPi | cytosol | 2.7.7.3 | COASY | 11923312, 11994049, 13163064, 15893380
MAR04732 | dephospho-CoA + H2O → AMP + 2 H+ + phosphopantetheine | cytosol | 3.6.1.9 | ENPP3 or ENPP1 | 11579996, 11946484 Closed in the default model.
MAR08792 | H2O + phosphopantetheine → pantetheine + Pi | cytosol | - | - | - Closed in the default model.
MAR04714 | ATP + pantetheine → ADP + H+ + phosphopantetheine | cytosol | 2.7.1.33, 2.7.1.34 | PANK3 or PANK2 or PANK1 or PANK4 | 13163064, 15105273, 15659606 Closed in the default model.
MAR04717 | H2O + pantetheine → cysteamine + pantothenate | cytosol | 3.5.1.92 | VNN1 or VNN2 | 13163064 Closed in the default model.
MAR04718 | ATP + pantothenate → ADP + D-4-phosphopantothenate + H+ | cytosol | 2.7.1.33 | PANK3 or PANK2 or PANK1 or PANK4 | 10625688, 11923312, 13630913, 15105273, 15659606, 15893380, 16040613, 17242360, 2995137, 2999132, 4337331, 7084227
MAR04723 | CTP + cysteine + D-4-phosphopantothenate → (R)-4-phosphopantothenoyl-cysteine + CMP + H+ + PPi | cytosol | 6.3.2.5 | PPCS | 11923312, 12906824, 15893380
MAR04725 | (R)-4-phosphopantothenoyl-cysteine + H+ → CO2 + phosphopantetheine | cytosol | 4.1.1.36 | PPCDC | 11923312, 13630913, 15893380, 4459135, 6061681
MAR04730 | (R)-4-phosphopantothenoyl-cysteine + ADP + H+ ⇌ ATP + N-pantothenoylcysteine | cytosol | 2.7.1.33 | PANK3 or PANK2 or PANK1 or PANK4 | 10625688, 13630913, 15105273, 15659606, 16040613
MAR04716 | H+ + N-pantothenoylcysteine → CO2 + pantetheine | cytosol | 4.1.1.30 | GCDH or SYCE2 | 13163064 Closed in the default model.

Genes: COASY, AASDHPPT, PANK3, PANK2, PANK1, PANK4, GCDH, SYCE2, VNN1, VNN2, PPCS, PPCDC, ENPP3, ENPP1, ACP2

Subsystem: Pantothenate and CoA biosynthesis